2702.94 (emmamglass/bacterialvaginosis_interactions), a genome-scale metabolic model of Gardnerella vaginalis: subsystems with one or two reactions
The model file names no subsystems; reactions are grouped by the subsystem or pathway that their identifiers have in BiGG, VMH, KEGG or MetaCyc, so a group may be only a fragment of its pathway.
Identifiers like pam:PANA_1376 are KEGG genes, often of other species, which seem to stand in for this genome's matching genes.

1. alkanesulfonate, reduced-FMN:oxygen oxidoreductase, EC 1.14.14.5
   Alkanesulfonate + FMNH2 + O2 <=> FMN + RCHO + H2O + Sulfite  (cytosol)
   Genes: pam:PANA_1376
Subsystem: Sulfur metabolism

1. (R)-Prunasin beta-D-glucohydrolase, EC 3.2.1.118
   H2O + (R)-Prunasin <=> Mandelonitrile + ALPHA-D-GLUCOSE  (cytosol)
   Genes: sij:SCIP_1053 or bast:BAST_0015 or bsca:BBSC_0825 or blf:BLIF_1964 or pdo:PSDT_0013 or noa:BKM31_32915 or cej:GC089_06650 or bgx:ESN35_00490 or bde:BDP_2254 or bbrs:BS27_1898 or bang:BBAG_1200 or rgn:RGna_12095 or bsca:BBSC_0885 or bpsc:BBPC_1818 or bde:BDP_1676 or now:GBF35_11770
2. amygdalin beta-glucosidase, EC 3.2.1.117
   (R)-Prunasin + ALPHA-D-GLUCOSE <=> (R)-Amygdalin + H2O  (cytosol)
   Genes: sij:SCIP_1053 or bast:BAST_0015 or bsca:BBSC_0825 or blf:BLIF_1964 or pdo:PSDT_0013 or noa:BKM31_32915 or cej:GC089_06650 or bgx:ESN35_00490 or bde:BDP_2254 or bbrs:BS27_1898 or bang:BBAG_1200 or rgn:RGna_12095 or bsca:BBSC_0885 or bpsc:BBPC_1818 or bde:BDP_1676 or now:GBF35_11770
Subsystem: Cyanoamino acid metabolism

1. Beta-D-Glucosyl-2-Coumarinate Glucohydrolase, EC 3.2.1.21
   beta-D-Glucosyl-2-coumarinate + H2O <=> beta-D-Glucose + 2-Coumarinate  (cytosol)
   Genes: sij:SCIP_1053 or bast:BAST_0015 or bsca:BBSC_0825 or blf:BLIF_1964 or pdo:PSDT_0013 or noa:BKM31_32915 or cej:GC089_06650 or bgx:ESN35_00490 or bde:BDP_2254 or bbrs:BS27_1898 or bang:BBAG_1200 or rgn:RGna_12095 or bsca:BBSC_0885 or bpsc:BBPC_1818 or bde:BDP_1676 or now:GBF35_11770
2. S-Adenosyl-L-Methionine:Caffeoyl-Coa 3-O-Methyltransferase, EC 2.1.1.104
   5-Hydroxyferuloyl-CoA + S-Adenosyl-L-methionine <=> Sinapoyl-CoA + S-Adenosyl-homocysteine + H+  (cytosol)
   Genes: fae:FAES_4609
Subsystem: Phenylpropanoid biosynthesis

1. 1D-myo-Inositol 1-phosphate phosphohydrolase, EC 3.1.3.25
   Inositol 1-phosphate + H2O => L-Inositol + Phosphate  (cytosol)
   Genes: bact:AB656_03530
2. 1D-myo-Inositol 4-phosphate phosphohydrolase, EC 3.1.3.25
   Inositol 4-phosphate + H2O => Phosphate + L-Inositol  (cytosol)
   Genes: bact:AB656_03530
Subsystem: Inositol phosphate metabolism

1. 4-amino-5-aminomethyl-2-methylpyrimidine aminohydrolase, EC 3.5.99.2
   NH3 + Toxopyrimidine => (4-amino-2-methylpyrimidin-5-yl)methanaminium + H2O + H+  (cytosol)
   Genes: bly:A2T55_03760 or ruk:A4V00_18115
Subsystem: base-degraded thiamine salvage

1. ALAR, EC 5.1.1.1
   L-Alanine <=> D-Alanine  (cytosol)
   Genes: clw:CLAC_02295 or aft:BBF96_00295 or sij:SCIP_0890 or rrs:RoseRS_2559
2. ALAALAr, EC 6.3.2.4
   2 D-Alanine + ATP => Ala-Ala + ADP + Phosphate + H+  (cytosol)
   Genes: bast:BAST_1684 or btp:D805_0277
Subsystem: D-Alanine metabolism

1. Glu-Trna(Gln):L-Glutamine Amido-Ligase(Adp-Forming), EC 6.3.5.7
   Glu-tRNA(Gln) + H2O + ATP + L-Glutamine <=> Gln-tRNA(Gln) + ADP + Phosphate + L-Glutamate + H+  (cytosol)
   Genes: pdo:PSDT_1031 or bsca:BBSC_0289 or gvg:HMPREF0421_20065
2. Asp-tRNA(Asn):L-glutamine amido-ligase (ADP-forming), EC 6.3.5.6
   Asn-tRNA(Asn) + ADP + Phosphate + L-Glutamate + 2 H+ <=> Asp-tRNA(Asn) + H2O + ATP + L-Glutamine  (cytosol)
   Genes: pdo:PSDT_1031 or bsca:BBSC_0289 or gvg:HMPREF0421_20065
Subsystem: Aminoacyl-tRNA biosynthesis

1. Itaconate--CoA ligase (ADP-forming), EC 6.2.1.5
   Itaconate + ATP + CoA <=> Itaconyl-CoA + ADP + Phosphate  (cytosol)
   Genes: bcho:BcFMB_07320 or bbp:BBPR_1009
Subsystem: C5-Branched dibasic acid metabolism

1. cis-3-Chloro-2-propene-1-ol:NAD+ oxidoreductase, EC 1.1.1.1
   cis-3-Chloro-2-propene-1-ol + NAD <=> cis-3-Chloroallyl aldehyde + NADH + H+  (cytosol)
   Genes: gvg:HMPREF0421_20841 or sij:SCIP_0189 or std:SPPN_10495 or mdx:BTO20_12475
2. Reduced Ferredoxin:Acetylene Oxidoreductase (Atp-Hydrolysing), EC 1.18.6.1
   Ethyne + H2O + ATP + H+ + Reducedferredoxin <=> Ethylene + ADP + Phosphate + Oxidizedferredoxin  (cytosol)
   Genes: cbe:Cbei_1999
Subsystem: Chloroalkane and chloroalkene degradation

1. Alcohol:Nad+ Oxidoreductase, EC 1.1.1.1
   (2-Naphthyl)methanol + NAD <=> 2-Naphthaldehyde + NADH + H+  (cytosol)
   Genes: gvg:HMPREF0421_20841 or sij:SCIP_0189 or std:SPPN_10495 or mdx:BTO20_12475
2. 1-Hydroxymethylnaphthalene:Nad+ Oxidoreductase, EC 1.1.1.1
   1-Naphthalenemethanol + NAD <=> 1-Naphthaldehyde + NADH + H+  (cytosol)
   Genes: gvg:HMPREF0421_20841 or sij:SCIP_0189 or std:SPPN_10495 or mdx:BTO20_12475
Subsystem: Naphthalene degradation

1. Retinol Dehydrogenase, EC 1.1.1.1, 1.1.1.105
   Retinol + NAD <=> Retinal + NADH + H+  (cytosol)
   Genes: gvg:HMPREF0421_20841 or std:SPPN_10495 or mdx:BTO20_12475
Subsystem: Retinol metabolism

1. Estrone 3-sulfate sulfohydrolase, EC 3.1.6.1, 3.1.6.2
   Estrone 3-sulfate + H2O => Estrone + Sulfate + H+  (cytosol)
   Genes: vir:X953_15095
Subsystem: Steroid hormone biosynthesis

1. ATP:carbamate phosphotransferase, EC 2.7.2.2
   Carbamate + ATP <=> ADP + Carbamoylphosphate  (cytosol)
   Genes: haxi:HAALTHF_04080n or cmed:FE773_04890 or blm:BLLJ_1378 or bbi:BBIF_1245
2. reduced ferredoxin:dinitrogen oxidoreductase (ATP-hydrolysing), EC 1.18.6.1
   N2 + 8 Reducedferredoxin + 16 H2O + 16 ATP <=> 8 Oxidizedferredoxin + H2 + 16 ADP + 16 Phosphate + 2 NH3 + 6 H+  (cytosol)
   Genes: cbe:Cbei_1999
Subsystem: Nitrogen metabolism

1. Acrylamidase, EC 3.5.1.4
   Acrylamide + H2O => Acrylate + NH3  (cytosol)
   Genes: lagg:B0E33_10030 or vei:Veis_0353
Subsystem: Styrene degradation

1. 5-fluoromuconolactone lactonohydrolase, EC 3.1.1.45
   5-Fluoromuconolactone + H2O <=> F- + 2 H+ + Maleylacetate  (cytosol)
   Genes: llu:AKJ09_01258
2. 4-fluoromuconolactone lactonohydrolase, EC 3.1.1.45
   4-Fluoromuconolactone + H2O <=> 2 H+ + F- + Maleylacetate  (cytosol)
   Genes: llu:AKJ09_01258
Subsystem: Fluorobenzoate degradation

1. Dienelactone Hydrolase, EC 3.1.1.45
   2-Chloro-5-methyl-cis-dienelactone + H2O <=> 2-Chloro-5-methylmaleylacetate + H+  (cytosol)
   Genes: llu:AKJ09_01258
2. Dienelactone Hydrolase, EC 3.1.1.45
   3-Chloro-2-methylmaleylacetate + H+ => 3-Chloro-2-methyldienelactone + H2O  (cytosol)
   Genes: llu:AKJ09_01258
Subsystem: Toluene degradation

1. Pyruvate Dehydrogenase, EC 1.2.1.-, 1.2.1.M10, 1.2.4.1
   NAD + CoA + Pyruvate <=> NADH + CO2 + Acetyl-CoA  (cytosol)
   Genes: sij:SCIP_0493
Subsystem: pyruvate fermentation to acetate and lactate I

1. 2-Oxoglutarate dehydrogenase complex, EC 1.2.1.M9, 1.2.4.2, 1.8.1.4
   NAD + CoA + 2-Oxoglutarate <=> NADH + CO2 + Succinyl-CoA  (cytosol)
   Genes: sij:SCIP_0493
Subsystem: superpathway of cytosolic glycolysis (plants), pyruvate dehydrogenase and TCA cycle

1. Hydroxymethylglutaryl Coa Synthase, Mitochondrial, EC 2.3.3.10, 4.1.3.5
   Acetoacetyl-CoA + H2O + Acetyl-CoA => HMG-CoA + CoA + H+  (cytosol)
   Genes: lca:LSEI_1785
Subsystem: Synthesis and degradation of ketone bodies

1. 3-Ketolactose Hydrolase, EC 3.2.1.23
   3-Ketolactose + H2O <=> 3-Keto-beta-D-galactose + beta-D-Glucose  (cytosol)
   Genes: bdn:BBDE_1563 or bde:BDP_0222
Subsystem: lactose degradation II

1. Udp-N-Acetyl-D-Glucosamine:Undecaprenyl-Phosphate N-Acetyl-D-Glucosamine Phosphotransferase, EC 2.7.8.33
   UDP-N-acetylglucosamine + Undecaprenylphosphate <=> Undecaprenyl diphospho N-acetyl-glucosamine + UMP  (cytosol)
   Genes: badl:BADO_0464
Subsystem: enterobacterial common antigen biosynthesis

1. Acetyl-Coa C-Acyltransferase, Putative / 3-Ketoacyl-Coa Thiolase, Putative, EC 2.3.1.16, 2.3.1.9
   Acetyl-CoA + Butyryl-CoA <=> 3-Oxohexanoyl-CoA + CoA  (cytosol)
   Genes: sij:SCIP_0384
Subsystem: Fatty acid elongation

1. 4-Carboxymuconolactone carboxy-lyase, EC 4.1.1.44
   4-Carboxymuconolactone + H+ => 3-oxoadipate-enol-lactone + CO2  (cytosol)
   Genes: cvt:B843_02680 or col:AM608_10115
Subsystem: Benzoate degradation

1. S-Methyl-5'-Thioadenosine Amidohydrolase, EC 3.5.4.31
   H2O + H+ + 5-Methylthioadenosine <=> 5'-Deoxy-5'-methylthioinosine + NH3  (cytosol)
   Genes: ccz:CCALI_01234
Subsystem: S-methyl-5'-thioadenosine degradation III

1. ATP:molybdopterin adenylyltransferase, EC 2.7.7.75
   Molybdopterin + ATP <=> 5'-O-{[({[(5aR,8R,9aR)-2-amino-4-oxo-6-sulfanyl-7-sulfido-3,5,5a,8,9a,10-hexahydro-4H-pyrano[3,2-g]pteridin-8-yl]methoxy}phosphinato)oxy]phosphinato}adenosine + PPi  (cytosol)
   Genes: rpne:NCTC8284_03738
2. Adenylyl-Molybdopterin:Molybdate Molybdate Transferase (Amp-Forming), EC 2.10.1.1
   Molybdate + 5'-O-{[({[(5aR,8R,9aR)-2-amino-4-oxo-6-sulfanyl-7-sulfido-3,5,5a,8,9a,10-hexahydro-4H-pyrano[3,2-g]pteridin-8-yl]methoxy}phosphinato)oxy]phosphinato}adenosine + H+ <=> Mo-molybdopterin + H2O + AMP  (cytosol)
   Genes: iva:Isova_2221 or aai:AARI_04680 or lxl:KDY119_02433
Subsystem: molybdenum cofactor biosynthesis

1. ATP:lipoate adenylyltransferase, EC 2.7.7.63
   (R)-Lipoic acid + ATP => PPi + Lipoyl-AMP  (cytosol)
   Genes: boj:CBF45_11690
2. rxn07585, EC 2.7.7.63
   Lipoyl-AMP + Apoprotein <=> Protein N6-(lipoyl)lysine + AMP + 2 H+  (cytosol)
   Genes: boj:CBF45_11690
Subsystem: Lipoic acid metabolism

1. FMNH2:NAD+ oxidoreductase, EC 1.5.1.-, 1.5.1.29, 1.5.1.39
   NAD + FMNH2 <=> NADH + FMN + H+  (cytosol)
   Genes: ljf:FI9785_1677
2. FMN reductase, EC 1.5.1.-, 1.5.1.29, 1.5.1.38
   NADPH + FMN + H+ <=> NADP + FMNH2  (cytosol)
   Genes: bpsc:BBPC_1740
Subsystem: Butirosin and neomycin biosynthesis

1. GDPmannose:dolichyl-phosphate O-beta-D-mannosyltransferase, EC 2.4.1.83
   GDP-mannose + Dolichyl phosphate + H+ <=> Dolichyl phosphate D-mannose + GDP  (cytosol)
   Genes: dalk:DSCA_11400
2. Dolichyl-phosphate beta-glucosyltransferase, EC 2.4.1.117
   UDP-glucose + H+ + Dolichyl phosphate <=> Dolichyl beta-D-glucosyl phosphate + UDP  (cytosol)
   Genes: ppd:Ppro_2693
Subsystem: N-Glycan biosynthesis

1. 1-deoxy-1-imino-D-erythrose 4-phosphate synthase, EC 2.2.1.1
   Aminofructose 6-phosphate + ribose-5-phosphate <=> Iminoerythrose 4-phosphate + Sedoheptulose7-phosphate  (cytosol)
   Genes: sij:SCIP_0664
Subsystem: Biosynthesis of ansamycins

1. 4-isopropenyl-7-methyloxepan-2-one lactonohydrolase, EC 3.1.1.83
   (4S,7R)-4-Isopropenyl-7-methyl-2-oxo-oxepanone + H2O => (3S)-6-Hydroxy-3-isopropenyl-heptanoate + H+  (cytosol)
   Genes: pdo:PSDT_0042
Subsystem: Limonene and pinene degradation

1. epsilon-Caprolactone lactonohydrolase, EC 3.1.1.-, 3.1.1.17
   2-Oxepanone + H2O => 6-Hydroxyhexanoate + H+  (cytosol)
   Genes: pdo:PSDT_0042
Subsystem: Caprolactam degradation

1. Biotin:CoA ligase (AMP-forming), EC 6.2.1.11, 6.3.4.10, 6.3.4.11
   BIOT + ATP => Biotinyl-5-AMP + PPi  (cytosol)
   Genes: nja:NSJP_2971
2. Biotinyl-5'-AMP:apo-[carboxylase] ligase (AMP-forming), EC 6.3.4.10, 6.3.4.11, 6.3.4.15
   Apo-[carboxylase] + Biotinyl-5-AMP <=> AMP + 2 H+ + Holo-[carboxylase]  (cytosol)
   Genes: nja:NSJP_2971
Subsystem: Biotin metabolism

1. Udp-2,3-Bis(3-Hydroxytetradecanoyl)Glucosamine:2,3-Bis-(3-Hydroxytetradecanoyl)-Alpha-D-Glucosaminyl-1-Phosphate 2,3-Bis(3-Hydroxytetradecanoyl)-Glucosaminyltransferase, EC 2.4.1.182
   UDP-2,3-bis(3-hydroxytetradecanoyl)glucosamine + Lipid X <=> Lipid A disaccharide + UDP  (cytosol)
   Genes: bacc:BRDCF_p905
Subsystem: Lipopolysaccharide biosynthesis

1. Carbonic acid hydro-lyase, EC 4.2.1.1
   H+ + H2CO3 <=> H2O + CO2  (cytosol)
   Genes: pdo:PSDT_1417
Subsystem: cyanate degradation

1. Acyl-Coa:Sn-Glycerol-3-Phosphate 1-O-Acyltransferase, EC 2.3.1.15
   Glycerol-3-phosphate + strcoa <=> CoA + 1-octadecanoyl-sn-glycerol 3-phosphate  (cytosol)
Subsystem: superpathway of phospholipid biosynthesis I (bacteria)

1. rxn42436_c, EC 2.6.1.77
   Hypotaurine + Pyruvate <=> 2-sulfinoacetaldehyde + L-Alanine  (cytosol)
2. rxn44232_c
   H2O + 2-sulfinoacetaldehyde <=> Acetaldehyde + Sulfite  (cytosol)
Subsystem: hypotaurine degradation

1. Udp-N-Acetyl-D-Mannosamine:N-Acetyl-Beta-D-Glucosaminyldiphosphoundecaprenol Beta-1,4-N-Acetylmannosaminyltransferase, EC 2.4.1.187
   UDP-N-acetyl-D-mannosamine + Undecaprenyl diphospho N-acetyl-glucosamine <=> N-Acetyl-beta-D-mannosaminyl-1,4-N-acetyl-D- glucosaminyldiphosphoundecaprenol + UDP  (cytosol)
Subsystem: poly(ribitol phosphate) wall teichoic acid biosynthesis I (B. subtilis)

1. squalene synthase, EC 2.5.1.21
   NADH + 2 Farnesyldiphosphate => NAD + 2 PPi + H+ + Supraene  (cytosol)
Subsystem: superpathway of ergosterol biosynthesis I

1. NITROGENASE-RXN, EC 1.18.6.1
   16 H2O + 16 ATP + N2 + 8 Reduced-ferredoxins <=> 16 ADP + 16 Phosphate + 2 NH3 + 6 H+ + H2 + 8 Oxidized-ferredoxins  (cytosol)
Subsystem: nitrogen fixation I (ferredoxin)

1. D-glucose transport in via proton symport
   D-Glucose [extracellular] + H+ [extracellular] <=> D-Glucose [cytosol] + H+ [cytosol]
Subsystem: 1,3-propanediol biosynthesis (engineered)

1. RXN-8284, EC 2.4.1.-
   Galactinol + Stachyose <=> L-Inositol + Verbascose  (cytosol)
Subsystem: ajugose biosynthesis I (galactinol-dependent)